Alcanivorax-pacificus (paromita98/RECONSTRUCTION-OF-GENOME-SCALE-METABOLIC-MODEL): ectoine biosynthesis
Organism: Isoalcanivorax pacificus
5 reactions and 3 genes.

1. ATP:L-aspartate 4-phosphotransferase (rxn00337_c0), EC 2.7.2.4
   ATP + L-Aspartate <=> ADP + 4-Phospho-L-aspartate  (cytosol)
   Genes: NZ_CP004387_1_2537036_2535843

2. L-Aspartate-4-semialdehyde:NADP+ oxidoreductase (phosphorylating) (rxn01643_c0), EC 1.2.1.11
   Phosphate + NADP + L-Aspartate4-semialdehyde <=> H+ + NADPH + 4-Phospho-L-aspartate  (cytosol)
   Genes: NZ_CP004387_1_1828612_1829712

3. L-2,4-diaminobutyrate:2-oxoglutarate 4-aminotransferase (rxn04786_c0), EC 2.6.1.76
   L-Glutamate + L-Aspartate4-semialdehyde <=> 2-Oxoglutarate + L-2,4-Diaminobutyrate  (cytosol)
   Genes: NZ_CP004387_1_3460889_3462139

4. L-2,4-diaminobutyrate acetyltransferase (rxn04787_c0), EC 2.3.1.178
   Acetyl-CoA + L-2,4-Diaminobutyrate => H+ + CoA + N-gamma-Acetyldiaminobutyrate  (cytosol)

5. Ectoine hydro-lyase (rxn04788_c0), EC 4.2.1.108
   H2O + Ectoine => N-gamma-Acetyldiaminobutyrate  (cytosol)

Genes: NZ_CP004387_1_2537036_2535843, NZ_CP004387_1_1828612_1829712, NZ_CP004387_1_3460889_3462139